One subsystem of Pseudomonas_citronellolis_P3B5_SEED_model (roschlec/phdproject), a genome-scale metabolic model of Pseudomonas citronellolis: 13 reactions and 44 genes.
The model file names no subsystems; reactions are grouped by the subsystem or pathway that their identifiers have in BiGG, VMH, KEGG or MetaCyc, so a group may be only a fragment of its pathway.

reaction | equation | compartment | EC | gene rule | PMID
Octanoyl-CoA:oxygen 2-oxidoreductase | FAD + H+ + Octanoyl-CoA <=> FADH2 + (2E)-Octenoyl-CoA | cytosol_0 | 1.3.3.6, 1.3.99.-, 1.3.99.13 | fig|53408.12.peg.3623 | -
(S)-3-Hydroxybutanoyl-CoA:NAD+ oxidoreductase | NAD + (S)-3-Hydroxybutyryl-CoA <=> NADH + H+ + Acetoacetyl-CoA | cytosol_0 | 1.1.1.211, 1.1.1.35 | ((fig|53408.12.peg.3866 or fig|53408.12.peg.3909) and (fig|53408.12.peg.2879 or fig|53408.12.peg.1923 or fig|53408.12.peg.357 or fig|53408.12.peg.3866 or fig|53408.12.peg.6159 or fig|53408.12.peg.3027 or fig|53408.12.peg.62 or fig|53408.12.peg.67 or fig|53408.12.peg.4229)) or (fig|53408.12.peg.4229 or fig|53408.12.peg.2879 or fig|53408.12.peg.3866 or fig|53408.12.peg.6159 or fig|53408.12.peg.1923 or fig|53408.12.peg.357 or fig|53408.12.peg.62 or fig|53408.12.peg.3027 or fig|53408.12.peg.67) | -
Acetyl-CoA:acetyl-CoA C-acetyltransferase | 2 Acetyl-CoA <=> CoA + Acetoacetyl-CoA | cytosol_0 | 2.3.1.9 | (fig|53408.12.peg.4276 or fig|53408.12.peg.5514 or fig|53408.12.peg.1924 or fig|53408.12.peg.5382 or fig|53408.12.peg.3867 or fig|53408.12.peg.4238 or fig|53408.12.peg.2545 or fig|53408.12.peg.3882 or fig|53408.12.peg.4228) or (fig|53408.12.peg.3882 or fig|53408.12.peg.4237 or fig|53408.12.peg.3028 or fig|53408.12.peg.4228 or fig|53408.12.peg.1924 or fig|53408.12.peg.5382 or fig|53408.12.peg.3867 or fig|53408.12.peg.2545 or fig|53408.12.peg.996 or fig|53408.12.peg.3035 or fig|53408.12.peg.5514 or fig|53408.12.peg.4276 or fig|53408.12.peg.2244) | -
Lauroyl-CoA:(acceptor) 2,3-oxidoreductase | FAD + H+ + Lauroyl-CoA <=> FADH2 + (2E)-Dodecenoyl-CoA | cytosol_0 | 1.3.3.6, 1.3.99.-, 1.3.99.13 | fig|53408.12.peg.3623 | -
Decanoyl-CoA:(acceptor) 2,3-oxidoreductase | FAD + H+ + Decanoyl-CoA <=> FADH2 + (2E)-Decenoyl-CoA | cytosol_0 | 1.3.3.6, 1.3.99.-, 1.3.99.13 | fig|53408.12.peg.3623 | -
Glutaryl-CoA:(acceptor) 2,3-oxidoreductase (decarboxylating) | FAD + H+ + Glutaryl-CoA <=> CO2 + Crotonyl-CoA + FADH2 | cytosol_0 | 1.3.99.7 | fig|53408.12.peg.5804 | -
Butanoyl-CoA:oxygen 2-oxidoreductase | Crotonyl-CoA + FADH2 => FAD + H+ + Butyryl-CoA | cytosol_0 | 1.3.3.6, 1.3.8.1, 1.3.99.- | (fig|53408.12.peg.2446 or fig|53408.12.peg.3522) or fig|53408.12.peg.3623 | -
(S)-3-Hydroxybutanoyl-CoA hydro-lyase | (S)-3-Hydroxybutyryl-CoA <=> H2O + Crotonyl-CoA | cytosol_0 | 4.2.1.-, 4.2.1.17, 4.2.1.55 | fig|53408.12.peg.2222 or fig|53408.12.peg.225 or fig|53408.12.peg.5271 or fig|53408.12.peg.5084 or fig|53408.12.peg.1923 or fig|53408.12.peg.4932 or fig|53408.12.peg.357 or fig|53408.12.peg.4263 or fig|53408.12.peg.4222 or fig|53408.12.peg.67 or fig|53408.12.peg.2250 | -
primary_alcohol:NAD+ oxidoreductase | NAD + 1-Alcohol <=> NADH + H+ + RCHO | cytosol_0 | 1.1.1.1, 1.1.1.71 | fig|53408.12.peg.6110 or fig|53408.12.peg.5245 or fig|53408.12.peg.3783 or fig|53408.12.peg.5319 or fig|53408.12.peg.2300 or fig|53408.12.peg.3655 or fig|53408.12.peg.2664 or fig|53408.12.peg.491 | -
Tetradecanoyl-CoA:(acceptor) 2,3-oxidoreductase | FAD + H+ + Myristoyl-CoA <=> FADH2 + (2E)-Tetradecenoyl-CoA | cytosol_0 | 1.3.3.6, 1.3.99.-, 1.3.99.13 | fig|53408.12.peg.3623 | -
(S)-3-Hydroxybutanoyl-CoA 3-epimerase | (S)-3-Hydroxybutyryl-CoA <=> (R)-3-Hydroxybutanoyl-CoA | cytosol_0 | 5.1.2.3 | (fig|53408.12.peg.67 or fig|53408.12.peg.3866 or fig|53408.12.peg.1923 or fig|53408.12.peg.357) or (fig|53408.12.peg.67 or fig|53408.12.peg.357 or fig|53408.12.peg.1923 or fig|53408.12.peg.3866) | -
Palmitoyl-CoA:oxygen 2-oxidoreductase | FAD + H+ + Palmitoyl-CoA <=> FADH2 + (2E)-Hexadecenoyl-CoA | cytosol_0 | 1.3.3.6, 1.3.8.9, 1.3.99.- | fig|53408.12.peg.3623 | -
Hexanoyl-CoA:(acceptor) 2,3-oxidoreductase | FAD + H+ + Hexanoyl-CoA <=> FADH2 + (2E)-Hexenoyl-CoA | cytosol_0 | 1.3.3.6, 1.3.8.1, 1.3.99.- | fig|53408.12.peg.3623 | -

Subsystem: Fatty Acid Degradation